One subsystem of Streptococcus_criceti_MAG_02_testmultiplegenomes (TheMEMOLab/SalmonMicrobialGenomeAtlas_SMGA), a genome-scale metabolic model of Streptococcus criceti: 48 reactions and 41 genes.

1. N-Acetyl-D-glucosamine(anhydrous)N-Acetylmuramyl-tripeptide amidase
   N-Acetyl-D-glucosamine(anhydrous)N-Acetylmuramyl-tripeptide + Water → L-alanine-D-glutamate-meso-2,6-diaminoheptanedioate + N-Acetyl-D-glucosamine(anhydrous)N-Acetylmuramic acid  (cytosol)
   Genes: Streptococcus_criceti_MAG_02__testmultiplegenomes.RAST.CDS.3428 or Streptococcus_criceti_MAG_02__testmultiplegenomes.RAST.CDS.944 or Streptococcus_criceti_MAG_02__testmultiplegenomes.RAST.CDS.1918

2. anhydrous-N-Acetylmuramyl-tripeptide amidase
   1,6-anhydrous-N-Acetylmuramyl-tripeptide + Water → L-alanine-D-glutamate-meso-2,6-diaminoheptanedioate + 1,6-anhydrous-N-Acetylmuramate  (cytosol)
   Genes: Streptococcus_criceti_MAG_02__testmultiplegenomes.RAST.CDS.1918 or Streptococcus_criceti_MAG_02__testmultiplegenomes.RAST.CDS.944 or Streptococcus_criceti_MAG_02__testmultiplegenomes.RAST.CDS.3428

3. anhydrous-N-Acetylmuramyl-tetrapeptide amidase
   1,6-anhydrous-N-Acetylmuramyl-tetrapeptide + Water → L-alanine-D-glutamate-meso-2,6-diaminoheptanedioate-D-alanine + 1,6-anhydrous-N-Acetylmuramate  (cytosol)
   Genes: Streptococcus_criceti_MAG_02__testmultiplegenomes.RAST.CDS.3428 or Streptococcus_criceti_MAG_02__testmultiplegenomes.RAST.CDS.944 or Streptococcus_criceti_MAG_02__testmultiplegenomes.RAST.CDS.1918

4. glucosamine-1-phosphate N-acetyltransferase, EC 2.3.1.157, 2.3.1.4
   Acetyl-CoA + D-Glucosamine 1-phosphate → N-Acetyl-D-glucosamine 1-phosphate + Coenzyme A + proton  (cytosol)
   Genes: (Streptococcus_criceti_MAG_02__testmultiplegenomes.RAST.CDS.1188 or Streptococcus_criceti_MAG_02__testmultiplegenomes.RAST.CDS.492 or Streptococcus_criceti_MAG_02__testmultiplegenomes.RAST.CDS.2772) and (Streptococcus_criceti_MAG_02__testmultiplegenomes.RAST.CDS.1188 or Streptococcus_criceti_MAG_02__testmultiplegenomes.RAST.CDS.492 or Streptococcus_criceti_MAG_02__testmultiplegenomes.RAST.CDS.2772)

5. glutamine synthetase (uaaAgld), EC 6.3.1.2
   ATP + Ammonium + Undecaprenyl-diphospho-N-acetylmuramoyl-(N-acetylglucosamine)-L-alanyl-D-glutamyl-L-lysyl-D-alanyl-D-alanine → ADP + proton + hydrogenphosphate + Undecaprenyl-diphospho-N-acetylmuramoyl-(N-acetylglucosamine)-L-alanyl-D-glutaminyl-L-lysyl-D-alanyl-D-alanine  (cytosol)
   Genes: Streptococcus_criceti_MAG_02__testmultiplegenomes.RAST.CDS.3535 or Streptococcus_criceti_MAG_02__testmultiplegenomes.RAST.CDS.1529

6. murein D,D-carboxypeptidase (murein5px4p) (periplasm)
   Water + two disacharide linked murein units, pentapeptide crosslinked tetrapeptide (A2pm->D-ala) (middle of chain) ⇌ D-alanine + two disacharide linked murein units, tetrapeptide corsslinked tetrapeptide (A2pm->D-ala) (middle of chain)  (cytosol)
   Genes: Streptococcus_criceti_MAG_02__testmultiplegenomes.RAST.CDS.2579 or Streptococcus_criceti_MAG_02__testmultiplegenomes.RAST.CDS.3434 or Streptococcus_criceti_MAG_02__testmultiplegenomes.RAST.CDS.3060 or Streptococcus_criceti_MAG_02__testmultiplegenomes.RAST.CDS.1127 or Streptococcus_criceti_MAG_02__testmultiplegenomes.RAST.CDS.1908 or Streptococcus_criceti_MAG_02__testmultiplegenomes.RAST.CDS.1005 or Streptococcus_criceti_MAG_02__testmultiplegenomes.RAST.CDS.3561

7. D-alanine-polyphosphoribitol ligase
   45 D-alanine + 45 ATP + Prenol-45n teichoic acid → 45 AMP + 45 Water + 45 Diphosphate + Prenol-45n teichoic acid-alanine substituted  (cytosol)
   Genes: (Streptococcus_criceti_MAG_02__testmultiplegenomes.RAST.CDS.2719 or Streptococcus_criceti_MAG_02__testmultiplegenomes.RAST.CDS.361) and (Streptococcus_criceti_MAG_02__testmultiplegenomes.RAST.CDS.567 or Streptococcus_criceti_MAG_02__testmultiplegenomes.RAST.CDS.2722) and Streptococcus_criceti_MAG_02__testmultiplegenomes.RAST.CDS.2720

8. murein D,D-carboxypeptidase (murein5p4p) (periplasm)
   Water + two linked disacharide pentapeptide and tetrapeptide murein units (uncrosslinked, middle of chain) ⇌ D-alanine + two linked disacharide tetrapeptide murein units (uncrosslinked, middle of chain)  (cytosol)
   Genes: Streptococcus_criceti_MAG_02__testmultiplegenomes.RAST.CDS.3060 or Streptococcus_criceti_MAG_02__testmultiplegenomes.RAST.CDS.1127 or Streptococcus_criceti_MAG_02__testmultiplegenomes.RAST.CDS.3434 or Streptococcus_criceti_MAG_02__testmultiplegenomes.RAST.CDS.2579 or Streptococcus_criceti_MAG_02__testmultiplegenomes.RAST.CDS.3561 or Streptococcus_criceti_MAG_02__testmultiplegenomes.RAST.CDS.1005 or Streptococcus_criceti_MAG_02__testmultiplegenomes.RAST.CDS.1908

9. Myristoyl-lipoteichoic acid synthesis n=24 unlinked D-alanine substituted
   24 D-alanine + 24 ATP + Myristoyllipoteichoic acid (n=24), linked, unsubstituted → 24 AMP + 24 Water + Myristoyllipoteichoic acid (n=24), linked, D-alanine substituted + 24 Diphosphate  (cytosol)
   Genes: Streptococcus_criceti_MAG_02__testmultiplegenomes.RAST.CDS.2722 or Streptococcus_criceti_MAG_02__testmultiplegenomes.RAST.CDS.567

10. Palmitoyl-lipoteichoic acid synthesis n=24 unlinked D-alanine substituted
   24 D-alanine + 24 ATP + Palmitoyllipoteichoic acid (n=24), linked, unsubstituted → 24 AMP + 24 Water + Palmitoyllipoteichoic acid (n=24), linked, D-alanine substituted + 24 Diphosphate  (cytosol)
   Genes: Streptococcus_criceti_MAG_02__testmultiplegenomes.RAST.CDS.567 or Streptococcus_criceti_MAG_02__testmultiplegenomes.RAST.CDS.2722

11. Stearoyl-lipoteichoic acid synthesis n=24 unlinked D-alanine substituted
   24 D-alanine + 24 ATP + Stearoyllipoteichoic acid (n=24), linked, unsubstituted → 24 AMP + 24 Water + 24 Diphosphate + Stearoyllipoteichoic acid (n=24), linked, D-alanine substituted  (cytosol)
   Genes: Streptococcus_criceti_MAG_02__testmultiplegenomes.RAST.CDS.2722 or Streptococcus_criceti_MAG_02__testmultiplegenomes.RAST.CDS.567

12. Anteisopentadecanoyl-lipoteichoic acid synthesis n=24 unlinked D-alanine substituted
   Anteisopentadecanoyllipoteichoic acid (n=24), linked, unsubstituted + 24 D-alanine + 24 ATP → Anteisopentadecanoyllipoteichoic acid (n=24), linked, D-alanine substituted + 24 AMP + 24 Water + 24 Diphosphate  (cytosol)
   Genes: Streptococcus_criceti_MAG_02__testmultiplegenomes.RAST.CDS.567 or Streptococcus_criceti_MAG_02__testmultiplegenomes.RAST.CDS.2722

13. Anteisoheptadecanoyl-lipoteichoic acid synthesis n=24 unlinked D-alanine substituted
   Anteisoheptadecanoyllipoteichoic acid (n=24), linked, unsubstituted + 24 D-alanine + 24 ATP → Anteisoheptadecanoyllipoteichoic acid (n=24), linked, D-alanine substituted + 24 AMP + 24 Water + 24 Diphosphate  (cytosol)
   Genes: Streptococcus_criceti_MAG_02__testmultiplegenomes.RAST.CDS.567 or Streptococcus_criceti_MAG_02__testmultiplegenomes.RAST.CDS.2722

14. Isotetradecanoyl-lipoteichoic acid synthesis n=24 unlinked D-alanine substituted
   24 D-alanine + 24 ATP + Isotetradecanoyllipoteichoic acid (n=24), linked, unsubstituted → 24 AMP + 24 Water + Isotetradecanoyllipoteichoic acid (n=24), linked, D-alanine substituted + 24 Diphosphate  (cytosol)
   Genes: Streptococcus_criceti_MAG_02__testmultiplegenomes.RAST.CDS.567 or Streptococcus_criceti_MAG_02__testmultiplegenomes.RAST.CDS.2722

15. Isopentadecanoyl-lipoteichoic acid synthesis n=24 unlinked D-alanine substituted
   24 D-alanine + 24 ATP + Isopentadecanoyllipoteichoic acid (n=24), linked, unsubstituted → 24 AMP + 24 Water + Isopentadecanoyllipoteichoic acid (n=24), linked, D-alanine substituted + 24 Diphosphate  (cytosol)
   Genes: Streptococcus_criceti_MAG_02__testmultiplegenomes.RAST.CDS.567 or Streptococcus_criceti_MAG_02__testmultiplegenomes.RAST.CDS.2722

16. Isohexadecanoyl-lipoteichoic acid synthesis n=24 unlinked D-alanine substituted
   24 D-alanine + 24 ATP + Isohexadecanoyllipoteichoic acid (n=24), linked, unsubstituted → 24 AMP + 24 Water + Isohexadecanoyllipoteichoic acid (n=24), linked, D-alanine substituted + 24 Diphosphate  (cytosol)
   Genes: Streptococcus_criceti_MAG_02__testmultiplegenomes.RAST.CDS.567 or Streptococcus_criceti_MAG_02__testmultiplegenomes.RAST.CDS.2722

17. Isoheptadecanoyl-lipoteichoic acid synthesis n=24 unlinked D-alanine substituted
   24 D-alanine + 24 ATP + Isoheptadecanoyllipoteichoic acid (n=24), linked, unsubstituted → 24 AMP + 24 Water + Isoheptadecanoyllipoteichoic acid (n=24), linked, D-alanine substituted + 24 Diphosphate  (cytosol)
   Genes: Streptococcus_criceti_MAG_02__testmultiplegenomes.RAST.CDS.2722 or Streptococcus_criceti_MAG_02__testmultiplegenomes.RAST.CDS.567

18. murein D,D-endopeptidase (murein4px4px4p) (periplasm)
   Water + three disacharide linked murein units (tetrapeptide crosslinked tetrapeptide (A2pm->D-ala) & tetrapeptide corsslinked tetrapepti... <Preview truncated at 128 characters> ⇌ three disacharide linked murein units (tetrapeptide crosslinked tetrapeptide (A2pm->D-ala), one uncrosslinked tetrapaptide) (mid... <Preview truncated at 128 characters>  (cytosol)
   Genes: Streptococcus_criceti_MAG_02__testmultiplegenomes.RAST.CDS.2579 or Streptococcus_criceti_MAG_02__testmultiplegenomes.RAST.CDS.3434 or Streptococcus_criceti_MAG_02__testmultiplegenomes.RAST.CDS.1127 or Streptococcus_criceti_MAG_02__testmultiplegenomes.RAST.CDS.3060 or Streptococcus_criceti_MAG_02__testmultiplegenomes.RAST.CDS.1908 or Streptococcus_criceti_MAG_02__testmultiplegenomes.RAST.CDS.3561 or Streptococcus_criceti_MAG_02__testmultiplegenomes.RAST.CDS.1005

19. DTDP-4-Dehydrorhamnose 3, 5-Epimerase, EC 5.1.3.13
   dTDP-4-dehydro-6-deoxy-alpha-D-glucose(2-) → dTDP-4-dehydro-6-deoxy-L-mannose(2-)  (cytosol)
   Genes: Streptococcus_criceti_MAG_02__testmultiplegenomes.RAST.CDS.292

20. dTDP-6-deoxy-L-mannose:NADP+ 4-oxidoreductase
   GDP-L-rhamnose + Nicotinamide adenine dinucleotide phosphate ⇌ GDP-4-oxo-L-rhamnose + proton + Nicotinamide adenine dinucleotide phosphate - reduced  (cytosol)
   Genes: Streptococcus_criceti_MAG_02__testmultiplegenomes.RAST.CDS.88

21. Myristoyl-lipoteichoic acid synthesis n=24 linked glucose substituted
   Myristoyllipoteichoic acid (n=24), linked, unsubstituted + 24 UDPglucose ⇌ 24 proton + Myristoyllipoteichoic acid (n=24), linked, glucose substituted + 24 UDP  (cytosol)
   Genes: Streptococcus_criceti_MAG_02__testmultiplegenomes.RAST.CDS.2427

22. Palmitoyl-lipoteichoic acid synthesis n=24 linked glucose substituted
   Palmitoyllipoteichoic acid (n=24), linked, unsubstituted + 24 UDPglucose ⇌ 24 proton + Palmitoyllipoteichoic acid (n=24), linked, glucose substituted + 24 UDP  (cytosol)
   Genes: Streptococcus_criceti_MAG_02__testmultiplegenomes.RAST.CDS.2427

23. Stearoyl-lipoteichoic acsd synthesis n=24 linked glucose substituted
   Stearoyllipoteichoic acid (n=24), linked, unsubstituted + 24 UDPglucose ⇌ 24 proton + Stearoyllipoteichoic acid (n=24), linked, glucose substituted + 24 UDP  (cytosol)
   Genes: Streptococcus_criceti_MAG_02__testmultiplegenomes.RAST.CDS.2427

24. Isotetradecanoyl-lipoteichoic acid synthesis n=24 linked glucose substituted
   Isotetradecanoyllipoteichoic acid (n=24), linked, unsubstituted + 24 UDPglucose ⇌ 24 proton + Isotetradecanoyllipoteichoic acid (n=24), linked, glucose substituted + 24 UDP  (cytosol)
   Genes: Streptococcus_criceti_MAG_02__testmultiplegenomes.RAST.CDS.2427

25. Isohexadecanoyl-lipoteichoic acid synthesis n=24 linked glucose substituted
   Isohexadecanoyllipoteichoic acid (n=24), linked, unsubstituted + 24 UDPglucose ⇌ 24 proton + Isohexadecanoyllipoteichoic acid (n=24), linked, glucose substituted + 24 UDP  (cytosol)
   Genes: Streptococcus_criceti_MAG_02__testmultiplegenomes.RAST.CDS.2427

26. myristoyl-lipoteichoic acid synthesis (n=24), linked, N-acetylglucosamine substituted
   Myristoyllipoteichoic acid (n=24), linked, unsubstituted + 24 UDP-N-acetyl-alpha-D-glucosamine(2-) ⇌ 24 proton + Myristoyllipoteichoic acid (n=24), linked, N-acetyl-D-glucosamine + 24 UDP  (cytosol)
   Genes: Streptococcus_criceti_MAG_02__testmultiplegenomes.RAST.CDS.334

27. palmitoyl-lipoteichoic acid synthesis (n=24), linked, N-acetylglucosamine substituted
   Palmitoyllipoteichoic acid (n=24), linked, unsubstituted + 24 UDP-N-acetyl-alpha-D-glucosamine(2-) ⇌ 24 proton + Palmitoyllipoteichoic acid (n=24), linked, N-acetyl-D-glucosamine + 24 UDP  (cytosol)
   Genes: Streptococcus_criceti_MAG_02__testmultiplegenomes.RAST.CDS.334

28. stearoyl-lipoteichoic acid synthesis (n=24), linked, N-acetylglucosamine substituted
   Stearoyllipoteichoic acid (n=24), linked, unsubstituted + 24 UDP-N-acetyl-alpha-D-glucosamine(2-) ⇌ 24 proton + Stearoyllipoteichoic acid (n=24), linked, N-acetyl-D-glucosamine + 24 UDP  (cytosol)
   Genes: Streptococcus_criceti_MAG_02__testmultiplegenomes.RAST.CDS.334

29. anteisopentadecanoyl-lipoteichoic acid synthesis (n=24), linked, N-acetylglucosamine substituted
   Anteisopentadecanoyllipoteichoic acid (n=24), linked, unsubstituted + 24 UDP-N-acetyl-alpha-D-glucosamine(2-) ⇌ Anteisopentadecanoyllipoteichoic acid (n=24), linked, N-acetyl-D-glucosamine + 24 proton + 24 UDP  (cytosol)
   Genes: Streptococcus_criceti_MAG_02__testmultiplegenomes.RAST.CDS.334

30. isotetradecanoyl-lipoteichoic acid synthesis (n=24), linked, N-acetylglucosamine substituted
   Isotetradecanoyllipoteichoic acid (n=24), linked, unsubstituted + 24 UDP-N-acetyl-alpha-D-glucosamine(2-) ⇌ 24 proton + Isotetradecanoyllipoteichoic acid (n=24), linked, N-acetyl-D-glucosamine + 24 UDP  (cytosol)
   Genes: Streptococcus_criceti_MAG_02__testmultiplegenomes.RAST.CDS.334

31. isopentadecanoyl-lipoteichoic acid synthesis (n=24), linked, N-acetylglucosamine substituted
   Isopentadecanoyllipoteichoic acid (n=24), linked, unsubstituted + 24 UDP-N-acetyl-alpha-D-glucosamine(2-) ⇌ 24 proton + Isopentadecanoyllipoteichoic acid (n=24), linked, N-acetyl-D-glucosamine + 24 UDP  (cytosol)
   Genes: Streptococcus_criceti_MAG_02__testmultiplegenomes.RAST.CDS.334

32. isohexadecanoyl-lipoteichoic acid synthesis (n=24), linked, N-acetylglucosamine substituted
   Isohexadecanoyllipoteichoic acid (n=24), linked, unsubstituted + 24 UDP-N-acetyl-alpha-D-glucosamine(2-) ⇌ 24 proton + Isohexadecanoyllipoteichoic acid (n=24), linked, N-acetyl-D-glucosamine + 24 UDP  (cytosol)
   Genes: Streptococcus_criceti_MAG_02__testmultiplegenomes.RAST.CDS.334

33. UDP-N-acetylmuramoyl-L-alanyl-D-glutamyl-L-lysine:alanyl-D-alanine
   D-Alanyl-D-alanine + ATP + UDP-N-acetylmuramoyl-L-alanyl-gamma-D-glutamyl-L-lysine ⇌ ADP + proton + hydrogenphosphate + UDP-N-acetylmuramoyl-L-alanyl-gamma-D-glutamyl-L-lysyl-D-alanyl-D-alanine  (cytosol)
   Genes: Streptococcus_criceti_MAG_02__testmultiplegenomes.RAST.CDS.1180

34. phospho-N-acetylmuramoyl-pentapeptide-transferase (gamma-glutamate), EC 2.7.8.13
   UDP-N-acetylmuramoyl-L-alanyl-gamma-D-glutamyl-L-lysyl-D-alanyl-D-alanine + Undecaprenyl phosphate → Undecaprenyl-diphospho-N-acetylmuramoyl-L-alanyl-gamma-D-glutamyl-L-lysyl-D-alanyl-D-alanine + UMP  (cytosol)
   Genes: Streptococcus_criceti_MAG_02__testmultiplegenomes.RAST.CDS.1006

35. UDP-N-acetylglucosamine-N-acetylmuramyl-(pentapeptide)pyrophosphoryl-undecaprenol N-acetylglucosamine transferase, EC 2.4.1.227
   Undecaprenyl-diphospho-N-acetylmuramoyl-L-alanyl-gamma-D-glutamyl-L-lysyl-D-alanyl-D-alanine + UDP-N-acetyl-alpha-D-glucosamine(2-) → proton + Undecaprenyl-diphospho-N-acetylmuramoyl-(N-acetylglucosamine)-L-alanyl-gamma-D-glutamyl-L-lysyl-D-alanyl-D-alanine + UDP  (cytosol)
   Genes: Streptococcus_criceti_MAG_02__testmultiplegenomes.RAST.CDS.1760

36. glutamine synthetase (uaaGgla), EC 6.3.1.2, 6.3.5.-
   ATP + Ammonium + Undecaprenyl-diphospho-N-acetylmuramoyl-(N-acetylglucosamine)-L-alanyl-gamma-D-glutamyl-L-lysyl-D-alanyl-D-alanine → ADP + proton + hydrogenphosphate + Undecaprenyl-diphospho-N-acetylmuramoyl-(N-acetylglucosamine)-L-alanyl-D-isoglutaminyl-L-lysyl-D-alanyl-D-alanine  (cytosol)
   Genes: Streptococcus_criceti_MAG_02__testmultiplegenomes.RAST.CDS.3535 or Streptococcus_criceti_MAG_02__testmultiplegenomes.RAST.CDS.1529

37. UDP-N-acetylenolpyruvoylglucosamine reductase, EC 1.3.1.98
   proton + Nicotinamide adenine dinucleotide phosphate - reduced + UDP-N-acetyl-3-O-(1-carboxyvinyl)-D-glucosamine → Nicotinamide adenine dinucleotide phosphate + UDP-N-acetylmuramate  (cytosol)

38. UDP-N-acetylmuramoyl-L-alanine synthetase, EC 6.3.2.8
   L-alanine + ATP + UDP-N-acetylmuramate → ADP + proton + hydrogenphosphate + UDP-N-acetylmuramoyl-L-alanine  (cytosol)
   Genes: Streptococcus_criceti_MAG_02__testmultiplegenomes.RAST.CDS.2373

39. UDP-N-acetylmuramoyl-L-alanyl-D-glutamate synthetase, EC 6.3.2.9
   ATP + D-Glutamate + UDP-N-acetylmuramoyl-L-alanine → ADP + proton + hydrogenphosphate + UDP-N-acetylmuramoyl-L-alanyl-D-glutamate  (cytosol)
   Genes: Streptococcus_criceti_MAG_02__testmultiplegenomes.RAST.CDS.1759 or Streptococcus_criceti_MAG_02__testmultiplegenomes.RAST.CDS.969 or Streptococcus_criceti_MAG_02__testmultiplegenomes.RAST.CDS.101

40. UDP-N-acetylmuramoyl-L-alanyl-D-glutamate:L-lysine ligase
   ATP + L-lysine + UDP-N-acetylmuramoyl-L-alanyl-D-glutamate ⇌ ADP + proton + hydrogenphosphate + UDP-N-acetylmuramoyl-L-alanyl-alpha-D-glutamyl-L-lysine  (cytosol)
   Genes: Streptococcus_criceti_MAG_02__testmultiplegenomes.RAST.CDS.2331 or Streptococcus_criceti_MAG_02__testmultiplegenomes.RAST.CDS.3313

41. UDP-N-acetylmuramoyl-L-alanyl-D-glutamyl-meso-2,6-diaminopimelate synthetase, EC 6.3.2.13
   meso-2,6-Diaminoheptanedioate + ATP + UDP-N-acetylmuramoyl-L-alanyl-D-glutamate → ADP + proton + hydrogenphosphate + UDP-N-acetylmuramoyl-L-alanyl-D-gamma-glutamyl-meso-2,6-diaminopimelate  (cytosol)

42. UDP-N-acetylmuramoyl-L-alanyl-D-glutamyl-meso-2,6-diaminopimeloyl-D-alanyl-D-alanine synthetase, EC 6.3.2.10
   D-Alanyl-D-alanine + ATP + UDP-N-acetylmuramoyl-L-alanyl-D-gamma-glutamyl-meso-2,6-diaminopimelate → ADP + proton + hydrogenphosphate + UDP-N-acetylmuramoyl-L-alanyl-D-glutamyl-meso-2,6-diaminopimeloyl-D-alanyl-D-alanine  (cytosol)
   Genes: Streptococcus_criceti_MAG_02__testmultiplegenomes.RAST.CDS.1180

43. phospho-N-acetylmuramoyl-pentapeptide-transferase (meso-2,6-diaminopimelate), EC 2.7.8.13
   Undecaprenyl phosphate + UDP-N-acetylmuramoyl-L-alanyl-D-glutamyl-meso-2,6-diaminopimeloyl-D-alanyl-D-alanine → Undecaprenyl-diphospho-N-acetylmuramoyl-L-alanyl-D-glutamyl-meso-2,6-diaminopimeloyl-D-alanyl-D-alanine + UMP  (cytosol)
   Genes: Streptococcus_criceti_MAG_02__testmultiplegenomes.RAST.CDS.1006

44. UDP-N-acetylglucosamine-N-acetylmuramyl-(pentapeptide)pyrophosphoryl-undecaprenol N-acetylglucosamine transferase, EC 2.4.1.227
   UDP-N-acetyl-alpha-D-glucosamine(2-) + Undecaprenyl-diphospho-N-acetylmuramoyl-L-alanyl-D-glutamyl-meso-2,6-diaminopimeloyl-D-alanyl-D-alanine → proton + Undecaprenyl-diphospho-N-acetylmuramoyl-(N-acetylglucosamine)-L-ala-D-glu-meso-2,6-diaminopimeloyl-D-ala-D-ala + UDP  (cytosol)
   Genes: Streptococcus_criceti_MAG_02__testmultiplegenomes.RAST.CDS.1760

45. glutamine synthetase (uaagmda), EC 6.3.1.2
   ATP + Ammonium + Undecaprenyl-diphospho-N-acetylmuramoyl-(N-acetylglucosamine)-L-ala-D-glu-meso-2,6-diaminopimeloyl-D-ala-D-ala → ADP + proton + hydrogenphosphate + Undecaprenyl-diphospho-N-acetylmuramoyl-(N-acetylglucosamine)-L-alanyl-D-glutaminyl-meso-2,6-diaminopimeloyl-D-alanyl-D-alanine  (cytosol)
   Genes: Streptococcus_criceti_MAG_02__testmultiplegenomes.RAST.CDS.3535 or Streptococcus_criceti_MAG_02__testmultiplegenomes.RAST.CDS.1529

46. Peptidoglycan subunit synthesis
   Peptidoglycan polymer (n-1 subunits) + proton + Undecaprenyl-diphospho-N-acetylmuramoyl-(N-acetylglucosamine)-L-ala-D-glu-meso-2,6-diaminopimeloyl-D-ala-D-ala → Peptidoglycan polymer (n subunits) + Carbon dioxide + Undecaprenyl diphosphate  (cytosol)
   Genes: Streptococcus_criceti_MAG_02__testmultiplegenomes.RAST.CDS.3145 or Streptococcus_criceti_MAG_02__testmultiplegenomes.RAST.CDS.318 or Streptococcus_criceti_MAG_02__testmultiplegenomes.RAST.CDS.2483 or Streptococcus_criceti_MAG_02__testmultiplegenomes.RAST.CDS.1078 or Streptococcus_criceti_MAG_02__testmultiplegenomes.RAST.CDS.1714 or Streptococcus_criceti_MAG_02__testmultiplegenomes.RAST.CDS.883 or Streptococcus_criceti_MAG_02__testmultiplegenomes.RAST.CDS.2449

47. undecaprenyl-diphosphatase
   Water + Undecaprenyl diphosphate → proton + hydrogenphosphate + Undecaprenyl phosphate  (cytosol)
   Genes: Streptococcus_criceti_MAG_02__testmultiplegenomes.RAST.CDS.1059

48. UDP-N-acetylglucosamine:undecaprenylphosphate N-acetylglucosamine -1-phosphate transferase
   UDP-N-acetyl-alpha-D-glucosamine(2-) + Undecaprenyl phosphate → UMP + Undecaprenyl diphospho N-acetyl-glucosamine  (cytosol)
   Genes: Streptococcus_criceti_MAG_02__testmultiplegenomes.RAST.CDS.334

Subsystem: Cell wall biosynthesis